Folate biosynthesis in Staphylococcus capitis subsp. capitis
Subsystem of KBase model GCF_001028645.1, a genome-scale metabolic model of Staphylococcus capitis subsp. capitis. It holds 15 reactions and 12 genes.
The model file names no subsystems; reactions are grouped by the subsystem or pathway that their identifiers have in BiGG, VMH, KEGG or MetaCyc, so a group may be only a fragment of its pathway.

reaction | equation | compartment | EC | gene rule | PMID
rxn01313_c0: 5,6,7,8-tetrahydrobiopterin:NAD+ oxidoreductase | NADH + H+ + Dihydrobiopterin ⇌ NAD + Tetrahydrobiopterin | cytosol | 1.5.1.34, 1.6.99.7 | ayp1020_RS07730 and ayp1020_RS08235 | -
rxn01314_c0: 5,6,7,8-tetrahydrobiopterin:NADP+ oxidoreductase | NADPH + H+ + Dihydrobiopterin ⇌ NADP + Tetrahydrobiopterin | cytosol | 1.5.1.34 | ayp1020_RS07730 and ayp1020_RS08235 | -
rxn01257_c0: chorismate:L-glutamine aminotransferase | L-Glutamine + Chorismate ⇌ L-Glutamate + ADC | cytosol | 2.6.1.85 | ayp1020_RS00400 or ayp1020_RS03305 or ayp1020_RS00405 | -
rxn01603_c0: 7,8-dihydropteroate:L-glutamate ligase (ADP-forming) | ATP + L-Glutamate + Dihydropteroate → ADP + Phosphate + H+ + Dihydrofolate | cytosol | 6.3.2.12, 6.3.2.17 | ayp1020_RS04625 | -
rxn00689_c0: Tetrahydrofolate:L-glutamate gamma-ligase (ADP-forming) | ATP + L-Glutamate + Tetrahydrofolate → ADP + Phosphate + H+ + THF-L-glutamate | cytosol | 6.3.2.17 | ayp1020_RS04625 | -
rxn03841_c0: 4-amino-4-deoxychorismate pyruvate-lyase | ADC → Pyruvate + H+ + ABEE | cytosol | 4.1.3.38 | ayp1020_RS00410 | -
rxn02201_c0: 2-amino-4-hydroxy-6-hydroxymethyl-7,8-dihydropteridine-diphosphate:4-aminobenzoate 2-amino-4-hydroxydihydropteridine-6-methenyltransferase | ABEE + 2-Amino-4-hydroxy-6-hydroxymethyl-7-8-dihydropteridinediphosphate → PPi + H+ + Dihydropteroate | cytosol | 2.5.1.15 | ayp1020_RS10940 | -
rxn02200_c0: 2-amino-4-hydroxy-6-hydroxymethyl-7,8-dihydropteridine:4-aminobenzoate 2-amino-4-hydroxydihydropteridine-6-methenyltransferase | ABEE + 6-hydroxymethyl dihydropterin ⇌ H2O + Dihydropteroate | cytosol | 2.5.1.15 | ayp1020_RS10940 | -
rxn00302_c0: GTP 8,9-hydrolase | H2O + GTP → Formamidopyrimidine nucleoside triphosphate | cytosol | 3.5.4.16 | ayp1020_RS11285 | -
rxn03419_c0: formamidopyrimidine nucleoside triphosphate amidohydrolase | H2O + Formamidopyrimidine nucleoside triphosphate ⇌ Formate + H+ + 2,5-Diaminopyrimidine nucleoside triphosphate | cytosol | 3.5.4.16 | ayp1020_RS11285 | -
rxn03421_c0: 2,5-Diaminopyrimidine nucleoside triphosphate mutase | 2,5-Diaminopyrimidine nucleoside triphosphate ⇌ 2,5-Diamino-6-(5'-triphosphoryl-3',4'-trihydroxy-2'-oxopentyl)- amino-4-oxopyrimidine | cytosol | 3.5.4.16 | ayp1020_RS11285 | -
rxn03174_c0: 2-Amino-4-hydroxy-6-(erythro-1,2,3-trihydroxypropyl) dihydropteridine triphosphate hydrolase | 2,5-Diamino-6-(5'-triphosphoryl-3',4'-trihydroxy-2'-oxopentyl)- amino-4-oxopyrimidine → H2O + 7,8-Dihydroneopterin 3'-triphosphate | cytosol | 3.5.4.16 | ayp1020_RS11285 | -
rxn03167_c0: 2-Amino-4-hydroxy-6-(erythro-1,2,3-trihydroxypropyl) dihydropteridine triphosphate phosphohydrolase (alkaline optimum) | 3 H2O + 7,8-Dihydroneopterin 3'-triphosphate → 3 Phosphate + 3 H+ + Dihydroneopterin | cytosol | 3.1.3.1 | ayp1020_RS08930 | -
rxn02504_c0: 2-amino-4-hydroxy-6-(D-erythro-1,2,3-trihydroxypropyl)-7,8-dihydropteridine glycolaldehyde-lyase | Dihydroneopterin ⇌ Glycolaldehyde + 6-hydroxymethyl dihydropterin | cytosol | 4.1.2.25 | ayp1020_RS10945 | -
rxn02503_c0: ATP:2-amino-4-hydroxy-6-hydroxymethyl-7,8-dihydropteridine 6'-pyrophosphotransferase | ATP + 6-hydroxymethyl dihydropterin ⇌ AMP + H+ + 2-Amino-4-hydroxy-6-hydroxymethyl-7-8-dihydropteridinediphosphate | cytosol | 2.7.6.3 | ayp1020_RS10950 | -

Genes: ayp1020_RS10940, ayp1020_RS10945, ayp1020_RS11285, ayp1020_RS10950, ayp1020_RS08930, ayp1020_RS07730, ayp1020_RS08235, ayp1020_RS00410, ayp1020_RS00400, ayp1020_RS03305, ayp1020_RS00405, ayp1020_RS04625